# Cardiolipin Biosynthesis CL(14:0/22:6(4Z,7Z,10Z,13Z,16Z,19Z)/14:0/22:6(4Z,7Z,10Z,13Z,16Z,19Z)) (PW305015)

Organism: Mus musculus
Category: Metabolic
Propagated by homology from PW223038

## Description
Cardiolipin (CL) is an important component of the inner mitochondrial membrane where it constitutes about 20% of the total lipid composition. It is essential for the optimal function of numerous enzymes that are involved in mitochondrial energy metabolism (Wikipedia). Cardiolipin biosynthesis occurs mainly in the mitochondria, but there also exists an alternative synthesis route for CDP-diacylglycerol that takes place in the endoplasmic reticulum. This second route may supplement this pathway. All membrane-localized enzymes are coloured dark green in the image. First, dihydroxyacetone phosphate (or glycerone phosphate) from glycolysis is used by the cytosolic enzyme glycerol-3-phosphate dehydrogenase [NAD(+)] to synthesize sn-glycerol 3-phosphate. Second, the mitochondrial outer membrane enzyme glycerol-3-phosphate acyltransferase esterifies an acyl-group to the sn-1 position of sn-glycerol 3-phosphate to form 1-acyl-sn-glycerol 3-phosphate (lysophosphatidic acid or LPA). Third, the enzyme 1-acyl-sn-glycerol-3-phosphate acyltransferase converts LPA into phosphatidic acid (PA or 1,2-diacyl-sn-glycerol 3-phosphate) by esterifying an acyl-group to the sn-2 position of the glycerol backbone. PA is then transferred to the inner mitochondrial membrane to continue cardiolipin synthesis. Fourth, magnesium-dependent phosphatidate cytidylyltransferase catalyzes the conversion of PA into CDP-diacylglycerol. Fifth, CDP-diacylglycerol--glycerol-3-phosphate 3-phosphatidyltransferase synthesizes phosphatidylglycerophosphate (PGP). Sixth, phosphatidylglycerophosphatase and protein-tyrosine phosphatase dephosphorylates PGP to form phosphatidylglycerol (PG). Last, cardiolipin synthase catalyzes the synthesis of cardiolipin by transferring a phosphatidyl group from a second CDP-diacylglycerol to PG. It requires a divalent metal cation cofactor.

## Reactions among these elements
1. Dihydroxyacetone phosphate + NADH => Glycerol 3-phosphate + NAD; catalysed by Glycerol-3-phosphate dehydrogenase [NAD(+)], cytoplasmic (Gpd1)
2. CDP-DG(14:0/18:1(9Z)) + Glycerol 3-phosphate => PGP(14:0/18:1(9Z)) + Cytidine monophosphate; catalysed by CDP-diacylglycerol--glycerol-3-phosphate 3-phosphatidyltransferase, mitochondrial
3. Tetradecanoyl-CoA  + Glycerol 3-phosphate => Coenzyme A + LysoPA(14:0/0:0); catalysed by Glycerol-3-phosphate acyltransferase (Gpam), glycerol-3-phosphate acyltransferase
4. LysoPA(14:0/0:0) + Oleoyl-CoA => Coenzyme A + PA(14:0/18:1(9Z)); catalysed by 1-Acyl-sn-glycerol-3-phosphate acyltransferase epsilon

## Proteins
Glycerol-3-phosphate dehydrogenase [NAD(+)], cytoplasmic (Gpd1, P13707); Glycerol-3-phosphate dehydrogenase [NAD(+)], cytoplasmic (Gpd1, Q5DTS5); 1-Acyl-sn-glycerol-3-phosphate acyltransferase epsilon (Agpat5, Q9D1E8); 1-acyl-sn-glycerol-3-phosphate acyltransferase epsilon (Agpat5, Q8CGN6); Phosphatidate cytidylyltransferase 2 (Cds2, Q99L43); Phosphatidate cytidylyltransferase 2 (Cds2, Q6NSU1); CDP-diacylglycerol--glycerol-3-phosphate 3-phosphatidyltransferase, mitochondrial (Pgs1, Q8BHF7); CDP-diacylglycerol--glycerol-3-phosphate 3-phosphatidyltransferase, mitochondrial (Pgs1, Q8R4R7); Phosphatidylglycerophosphatase and protein-tyrosine phosphatase 1 (Ptpmt1, Q66GT5); Phosphatidylglycerophosphatase and protein-tyrosine phosphatase 1 (Ptpmt1, Q9D622); Glycerol-3-phosphate acyltransferase; Cardiolipin synthase

## Genes in the diagram
Gpam, Crls1

## Metabolites
CDP-DG(14:0/18:1(9Z)); Coenzyme A; Cytidine monophosphate; Cytidine triphosphate; Dihydroxyacetone phosphate; Glycerol 3-phosphate; Hydrogen Ion; LysoPA(14:0/0:0); NAD; NADH; Oleoyl-CoA; PA(14:0/18:1(9Z)); PG(16:0/16:0); PGP(14:0/18:1(9Z)); Phosphate; Pyrophosphate; Tetradecanoyl-CoA ; Water